# Phosphatidylcholine Biosynthesis PC(15:0/20:1(11Z)) (SMP0080498, PW081514)

Organism: Bos taurus
Category: Metabolite Pathway / Metabolic
Propagated by homology from SMP0014287

## Description
Phosphatidylcholines (PC) are a class of phospholipids that incorporate a phosphocholine headgroup into a diacylglycerol backbone. They are the most abundant phospholipid in eukaryotic cell membranes and has both structural and signalling roles. In eukaryotes, there exist two phosphatidylcholine biosynthesis pathways: the Kennedy pathway and the methylation pathway. The Kennedy pathway begins with the direct phosphorylation of free choline into phosphocholine followed by conversion into CDP-choline and subsequently phosphatidylcholine. It is the major synthesis route in animals. The methylation pathway involves the 3 successive methylations of phosphatidylethanolamine to form phosphatidylcholine. The first reaction of the Kennedy pathway involves the cytosol-localized enzyme choline/ethanolamine kinase catalyzing the conversion of choline into phosphocholine. Second, choline-phosphate cytidylyltransferase, localized to the endoplasmic reticulum membrane, catalyzes the conversion of phosphocholine to CDP-choline. Last, choline/ethanolaminephosphotransferase catalyzes phosphatidylcholine biosynthesis from CDP-choline. It requires either magnesium or manganese ions as cofactors. A parallel Kennedy pathway forms phosphatidylethanolamine from ethanolamine - the only difference being a different enzyme, ethanolamine-phosphate cytidylyltransferase, catalyzing the second step. Phosphatidylethanolamine is also synthesized from phosphatidylserine in the mitochondrial membrane by phosphatidylserine decarboxylase. Phosphatidylethanolamine funnels into the methylation pathway in which phosphatidylethanolamine N-methyltransferase (PEMT) then catalyzes three sequential N-methylation steps to convert phosphatidylethanolamine to phosphatidylcholine. PEMT uses S-adenosyl-L-methionine as a methyl donor.

## Proteins
Phosphatidylethanolamine N-methyltransferase (PEMT, Q7YRH6); Phosphatidylserine decarboxylase proenzyme, mitochondrial (PISD, Q58DH2); Ethanolamine-phosphate cytidylyltransferase (PCYT2, Q5EA75); Choline kinase alpha (CHKA, F1MI39); Ethanolaminephosphotransferase 1 (SELENOI, Q17QM4)

## Metabolites
Adenosine diphosphate; Adenosine triphosphate; CDP-Choline; CDP-Ethanolamine; Carbon dioxide; Choline; Cytidine monophosphate; Cytidine triphosphate; DG(15:0/20:1(11Z)/0:0); Ethanolamine; Hydrogen Ion; O-Phosphoethanolamine; PC(15:0/20:1(11Z)); PE(15:0/20:1(11Z)); PE-NMe(15:0/20:1(11Z)); PE-NMe2(15:0/20:1(11Z)); PS(15:0/20:1(11Z)); Phosphorylcholine; Pyrophosphate; S-Adenosylhomocysteine; S-Adenosylmethionine

## Steps
1. PS(15:0/20:1(11Z)) => Carbon dioxide + PE(15:0/20:1(11Z)); enzyme: Phosphatidylserine decarboxylase proenzyme, mitochondrial (PISD)
2. Transport: PE(15:0/20:1(11Z)) [Endoplasmic Reticulum Membrane] => PE(15:0/20:1(11Z)) [Mitochondrial membrane]
3. Transport: PE(15:0/20:1(11Z)) [Mitochondrial Inner Membrane] => PE(15:0/20:1(11Z)) [Mitochondrial membrane]
4. PE(15:0/20:1(11Z)) + S-Adenosylmethionine => S-Adenosylhomocysteine + PE-NMe(15:0/20:1(11Z)); enzyme: Phosphatidylethanolamine N-methyltransferase (PEMT)
5. PE-NMe(15:0/20:1(11Z)) + S-Adenosylmethionine => S-Adenosylhomocysteine + PE-NMe2(15:0/20:1(11Z)); enzyme: Phosphatidylethanolamine N-methyltransferase (PEMT); EC 2.1.1.71
6. S-Adenosylmethionine + PE-NMe2(15:0/20:1(11Z)) => S-Adenosylhomocysteine + PC(15:0/20:1(11Z)); enzyme: Phosphatidylethanolamine N-methyltransferase (PEMT); EC 2.1.1.71
7. Transport: PC(15:0/20:1(11Z)) [Endoplasmic Reticulum Membrane] => PC(15:0/20:1(11Z)) [Mitochondrial membrane]
8. Ethanolamine + Adenosine triphosphate => Adenosine diphosphate + Hydrogen Ion + O-Phosphoethanolamine; enzyme: Choline kinase alpha (CHKA); EC 2.7.1.82
9. Cytidine triphosphate + O-Phosphoethanolamine => CDP-Ethanolamine + Pyrophosphate; enzyme: Ethanolamine-phosphate cytidylyltransferase (PCYT2); EC 2.7.7.14
10. CDP-Ethanolamine + DG(15:0/20:1(11Z)/0:0) => Cytidine monophosphate + PE(15:0/20:1(11Z)); enzyme: Ethanolaminephosphotransferase 1 (SELENOI)
11. Choline + Adenosine triphosphate => Adenosine diphosphate + Phosphorylcholine; enzyme: Choline kinase alpha (CHKA)
12. Cytidine triphosphate + Phosphorylcholine => CDP-Choline + Pyrophosphate; enzyme: Ethanolamine-phosphate cytidylyltransferase (PCYT2); EC 2.7.7.15
13. DG(15:0/20:1(11Z)/0:0) + CDP-Choline => Cytidine monophosphate + PC(15:0/20:1(11Z)) + Hydrogen Ion; enzyme: Ethanolaminephosphotransferase 1 (SELENOI)

## References
PMID 16305752, PMID 19393038, PMID 6859873